trans-caffeate degradation (aerobic) in Limosilactobacillus reuteri
Subsystem of I49 (AGStecher/OMM12-Resource), a genome-scale metabolic model of Limosilactobacillus reuteri. It holds 3 reactions and 1 gene.

- ATP + CoA + Ferulate -> PPi + H+ + AMP + Feruloyl-CoA in the cytosol. Ferulate:CoA ligase (AMP-forming) (EC 6.2.1.34), no gene assigned.
- H2O + NAD + Vanillin -> 2 H+ + NADH + Vanillate in the cytosol. vanillin:NAD oxidoreductase (EC 1.2.1.67), encoded by QQR15551_1.
- H2O + NAD + Protocatechualdehyde <-> H+ + NADH + Protocatechuate in the cytosol. Vanillin: NAD oxidoreductase (34dhbald) (EC 1.2.1.67), encoded by QQR15551_1.